698955.3 (emmamglass/bacterialvaginosis_interactions): Arginine and proline metabolism
Organism: Gardnerella vaginalis 55152
13 reactions and 11 genes.
The model file names no subsystems; reactions are grouped by the subsystem or pathway that their identifiers have in BiGG, VMH, KEGG or MetaCyc, so a group may be only a fragment of its pathway.
Identifiers like bac:BamMC406_5161 are KEGG genes, often of other species, which seem to stand in for this genome's matching genes.

1. rxn05124 (rxn05124_c), EC 1.4.3.-, 1.4.3.M3
   O2 + gamma-L-Glutamylputrescine + H2O => gamma-glutamyl-gamma-butyraldehyde + H2O2 + NH3  (cytosol)
   Genes: bac:BamMC406_5161

2. Ornithine Decarboxylase (rxn31977_c), EC 4.1.1.17
   Ornithine + H+ => Putrescine + CO2  (cytosol)
   Genes: nsh:GXM_10276

3. Acetyl-Coa:Putrescine N-Acetyltransferase (rxn00855_c), EC 2.3.1.57
   Acetyl-CoA + Putrescine => N-Acetylputrescine + CoA + H+  (cytosol)
   Genes: frf:LO80_03075

4. 4-Guanidinobutanamide amidohydrolase (rxn38142_c), EC 3.5.1.4
   4-Guanidinobutanamide + H2O => 4-Guanidinobutanoate + NH3  (cytosol)
   Genes: vei:Veis_0353 or lagg:B0E33_10030

5. L-erythro-4-Hydroxyglutamate:2-oxoglutarate aminotransferase (rxn32253_c), EC 2.6.1.1, 2.6.1.23
   (2S,4R)-2-amino-4-hydroxypentanedioate + 2-Oxoglutarate <=> (2R)-2-hydroxy-4-oxopentanedioate + L-Glutamate  (cytosol)
   Genes: gvg:HMPREF0421_20325

6. ATP-L-glutamate 5-phosphotransferase (rxn38123_c), EC 2.7.2.11
   ATP + L-Glutamate <=> ADP + L-Glutamyl 5-phosphate  (cytosol)
   Genes: gvg:HMPREF0421_20324

7. Glutamate-5-Semialdehyde Dehydrogenase, Glyoxysome (rxn34567_c), EC 1.2.1.41
   L-Glutamyl 5-phosphate + NADPH + H+ => L-Glutamate5-semialdehyde + NADP + Phosphate  (cytosol)
   Genes: gvg:HMPREF0421_20864

8. L-Ornithine Ammonia-Lyase (Cyclizing; L-Proline-Forming) (rxn00471_c), EC 4.3.1.12
   Ornithine => L-Proline + NH3  (cytosol)
   Genes: car:cauri_1343

9. Proline Racemase (rxn00933_c), EC 5.1.1.4
   L-Proline => D-Proline  (cytosol)
   Genes: hdi:HDIA_0807

10. 1-pyrroline-5-carboxylate reductase (rxn38909_c), EC 1.5.1.2
   NADP + L-Proline <=> 1-Pyrroline-5-carboxylate + NADPH + 2 H+  (cytosol)
   Genes: gvg:HMPREF0421_20704

11. 1-pyrroline-5-carboxylate reductase (rxn38910_c), EC 1.5.1.2
   NAD + L-Proline <=> NADH + 2 H+ + 1-Pyrroline-5-carboxylate  (cytosol)
   Genes: gvg:HMPREF0421_20704

12. HPROa (rxn30397_c), EC 1.5.1.2
   trans-4-Hydroxy-L-proline + NAD <=> 3-Hydroxy-L-1-pyrroline-5-carboxylate + NADH + 2 H+  (cytosol)
   Genes: gvg:HMPREF0421_20704

13. L-hydroxyproline dehydrogenase (NADP) (rxn30398_c), EC 1.5.1.2
   NADP + trans-4-Hydroxy-L-proline <=> NADPH + 2 H+ + 3-Hydroxy-L-1-pyrroline-5-carboxylate  (cytosol)
   Genes: gvg:HMPREF0421_20704